Murein Biosynthesis in Klebsiella pneumoniae subsp. pneumoniae MGH 78578
Subsystem of KpSC_pan_metabolic_model_v2 (lazzarigioele/paper_gempipe), a genome-scale metabolic model of Klebsiella pneumoniae subsp. pneumoniae MGH 78578. It holds 15 reactions and 14 genes.
The model file names no subsystems; reactions are grouped by the subsystem or pathway that their identifiers have in BiGG, VMH, KEGG or MetaCyc, so a group may be only a fragment of its pathway.

- 2 Undecaprenyl-diphospho-N-acetylmuramoyl-(N-acetylglucosamine)-L-ala-D-glu-meso-2,6-diaminopimeloyl-D-ala-D-ala [cytosol] -> 2 H+ [cytosol] + Two linked disacharide pentapeptide murein units (uncrosslinked, middle of chain) [periplasm] + 2 Undecaprenyl diphosphate [cytosol]. Murein polymerizing transglycosylase, encoded by mrcB or pbpC or mrcA.
- Two linked disacharide pentapeptide murein units (uncrosslinked, middle of chain) -> D-Alanine + Two disacharide linked murein units, pentapeptide crosslinked tetrapeptide (A2pm->D-ala) (middle of chain) in the periplasm. Murein crosslinking transpeptidase 1A:(A2pm->D-ala) (periplasm), encoded by mrcB or mrcA or ftsI or mrdA.
- H2O + Two disacharide linked murein units, pentapeptide crosslinked tetrapeptide (A2pm->D-ala) (middle of chain) -> D-Alanine + Two disacharide linked murein units, tetrapeptide corsslinked tetrapeptide (A2pm->D-ala) (middle of chain) in the periplasm. Murein D,D-carboxypeptidase (murein5px4p) (periplasm) (EC 3.4.16.4), encoded by dacC or dacB or dacD or dacA.
- H2O + Two disacharide linked murein units, pentapeptide crosslinked tetrapeptide (A2pm->D-ala) (middle of chain) -> D-Alanyl-D-alanine + Two disacharide linked murein units, tripeptide crosslinked tetrapeptide (A2pm->D-ala) (middle of chain) in the periplasm. Murein L D-carboxypeptidase (murein5px4p) (periplasm) (EC 3.4.17.13), encoded by KPN_00952 or 16852_1_38_05311 or KPN_01111 or KPN_02135 or KPN_00849.
- Two linked disacharide pentapeptide murein units (uncrosslinked, middle of chain) -> D-Alanyl-D-alanine + Two disacharide linked murein units, pentapeptide corsslinked tripeptide (A2pm->A2pm) (middle of chain) in the periplasm. Murein crosslinking transpeptidase 1B:(A2pm->A2pm) (periplasm), encoded by mrcB or mrcA.
- H2O + Two disacharide linked murein units, pentapeptide corsslinked tripeptide (A2pm->A2pm) (middle of chain) -> D-Alanyl-D-alanine + Two disacharide linked murein units, tripeptide crosslinked tripeptide (A2pm->A2pm) (middle of chain) in the periplasm. Murein L D-carboxypeptidase (murein5px3p) (periplasm) (EC 3.4.17.13), encoded by KPN_00952 or 16852_1_38_05311 or KPN_01111 or KPN_02135 or KPN_00849.
- H2O + Two linked disacharide pentapeptide murein units (uncrosslinked, middle of chain) -> D-Alanine + Two linked disacharide pentapeptide and tetrapeptide murein units (uncrosslinked, middle of chain) in the periplasm. Murein D,D-carboxypeptidase (murein5p5p) (periplasm) (EC 3.4.16.4), encoded by dacB or dacD or dacC or dacA.
- H2O + Two linked disacharide pentapeptide and tetrapeptide murein units (uncrosslinked, middle of chain) -> D-Alanine + Two linked disacharide tetrapeptide murein units (uncrosslinked, middle of chain) in the periplasm. Murein D,D-carboxypeptidase (murein5p4p) (periplasm) (EC 3.4.16.4), encoded by dacA or dacD or dacC or dacB.
- H2O + Two linked disacharide tetrapeptide murein units (uncrosslinked, middle of chain) -> D-Alanine + Two linked disacharide tetrapeptide and tripeptide murein units (uncrosslinked, middle of chain) in the periplasm. Murein L D-carboxypeptidase (murein4p4p) (periplasm) (EC 3.4.17.13), encoded by KPN_00952 or 16852_1_38_05311 or KPN_01111 or KPN_02135 or KPN_00849.
- H2O + Two linked disacharide tetrapeptide and tripeptide murein units (uncrosslinked, middle of chain) -> D-Alanine + Two linked disacharide tripeptide murein units (uncrosslinked, middle of chain) in the periplasm. Murein L D-carboxypeptidase (murein4p3p) (periplasm) (EC 3.4.17.13), encoded by KPN_01111 or KPN_00849 or 16852_1_38_05311 or KPN_02135 or KPN_00952.
- Two linked disacharide pentapeptide murein units (uncrosslinked, middle of chain) [periplasm] + Undecaprenyl-diphospho-N-acetylmuramoyl-(N-acetylglucosamine)-L-ala-D-glu-meso-2,6-diaminopimeloyl-D-ala-D-ala [cytosol] -> H+ [cytosol] + Three linked disacharide pentapeptide murein units (uncrosslinked, middle of chain) [periplasm] + Undecaprenyl diphosphate [cytosol]. Murein polymerizing transglycosylase 2 (three linked units), encoded by pbpC or mrcB or mrcA.
- Three linked disacharide pentapeptide murein units (uncrosslinked, middle of chain) -> 2 D-Alanine + Three disacharide linked murein units (pentapeptide crosslinked tetrapeptide (A2pm->D-ala) tetrapeptide corsslinked tetrapeptide (A2pm->D-ala)) (middle of chain) in the periplasm. Murein crosslinking transpeptidase 1A:(A2pm->D-ala) (periplasm), encoded by mrcA or mrcB or ftsI or mrdA.
- H2O + Three disacharide linked murein units (pentapeptide crosslinked tetrapeptide (A2pm->D-ala) tetrapeptide corsslinked tetrapeptide (A2pm->D-ala)) (middle of chain) -> D-Alanine + Three disacharide linked murein units (tetrapeptide crosslinked tetrapeptide (A2pm->D-ala) & tetrapeptide corsslinked tetrapeptide (A2pm->D-ala)) (middle of chain) in the periplasm. Murein D,D-carboxypeptidase (murein5px4px4p) (periplasm) (EC 3.4.16.4), encoded by dacB or dacD or dacC or dacA.
- H2O + Two linked disacharide pentapeptide murein units (uncrosslinked, middle of chain) -> D-Alanyl-D-alanine + Two linked disacharide pentapeptide and tripeptide murein units (uncrosslinked, middle of chain) in the periplasm. Murein L D-carboxypeptidase (murein5p5p) (periplasm) (EC 3.4.17.13), encoded by KPN_01111 or KPN_02135 or KPN_00849 or KPN_00952 or 16852_1_38_05311.
- H2O + Two linked disacharide pentapeptide and tripeptide murein units (uncrosslinked, middle of chain) -> D-Alanine + Two linked disacharide tetrapeptide and tripeptide murein units (uncrosslinked, middle of chain) in the periplasm. Murein D,D-carboxypeptidase (murein5p3p) (periplasm) (EC 3.4.16.4), encoded by dacC or dacB or dacA or dacD.